One subsystem of output_orthofinder_from_IAI1 (PaulineGHG/aucomana), a genome-scale metabolic model of an organism or community that the file does not name: 3 reactions and 3 genes.

reaction | equation | compartment | EC | gene rule | PMID
NADPH-dependent 7-cyano-7-deazaguanine reductase | preQ0 + 2 NADPH + 3 H+ => preQ1 + 2 NADP+ | cytosol | - | SF2807 | -
tRNA-guanine transglycosylase | a guanine34 in tRNA + preQ1 => a 7-aminomethyl-7-deazaguanosine34 in tRNA + guanine | cytosol | - | SF0343 | -
S-adenosylmethionine:tRNA ribosyltransferase-isomerase | S-adenosyl-L-methionine + a 7-aminomethyl-7-deazaguanosine34 in tRNA => an epoxyqueuosine34 in tRNA + adenine + L-methionine + H+ | cytosol | - | SF0342 | -

Subsystem: queuosine biosynthesis